Transport [c, erm] in Saccharomyces cerevisiae S288C
Subsystem of Model Exported from COBRA Toolbox (hongzhonglu/yeast_GEM_multi_omics_analysis), a genome-scale metabolic model of Saccharomyces cerevisiae S288C. It holds 72 reactions and 3 genes.

reaction | equation | compartment | EC | gene rule | PMID
laurate transport, cytoplasm-ER membrane | laurate (s_1065) <=> laurate (s_2832) | cytoplasm | - | - | -
myristate transport, cytoplasm-ER membrane | myristate (s_1161) <=> myristate (s_2835) | cytoplasm | - | - | -
palmitate transport, cytoplasm-ER membrane | palmitate (s_1286) <=> palmitate (s_2836) | cytoplasm | - | - | -
palmitoleate transport, cytoplasm-ER membrane | palmitoleate (s_1293) <=> palmitoleate (s_2837) | cytoplasm | - | - | -
stearate transport, cytoplasm-ER membrane | stearate (s_1449) <=> stearate (s_2838) | cytoplasm | - | - | -
oleate transport, cytoplasm-ER membrane | oleate (s_1260) <=> oleate (s_2839) | cytoplasm | - | - | -
malonyl-CoA transport, cytoplasm-ER membrane | malonyl-CoA (s_1101) <=> malonyl-CoA (s_2782) | cytoplasm | - | - | -
lauroyl-CoA transport, cytoplasm-ER membrane | lauroyl-CoA (s_1073) <=> lauroyl-CoA (s_2781) | cytoplasm | - | - | -
myristoyl-CoA transport, cytoplasm-ER membrane | myristoyl-CoA (s_1176) <=> myristoyl-CoA (s_2787) | cytoplasm | - | - | -
palmitoyl-CoA transport, cytoplasm-ER membrane | palmitoyl-CoA (s_1302) <=> palmitoyl-CoA (s_2789) | cytoplasm | - | - | -
palmitoleoyl-CoA transport, cytoplasm-ER membrane | palmitoleoyl-CoA(4-) (s_2877) <=> palmitoleoyl-CoA(4-) (s_2819) | cytoplasm | - | - | -
stearoyl-CoA transport, cytoplasm-ER membrane | stearoyl-CoA (s_1454) <=> stearoyl-CoA (s_2791) | cytoplasm | - | - | -
oleoyl-CoA transport, cytoplasm-ER membrane | oleoyl-CoA (s_1262) <=> oleoyl-CoA (s_2821) | cytoplasm | - | - | -
icosanoyl-CoA transport, cytoplasm-ER membrane | icosanoyl-CoA (s_2878) <=> icosanoyl-CoA (s_2793) | cytoplasm | - | - | -
docosanoyl-CoA transport, cytoplasm-ER membrane | docosanoyl-CoA (s_2880) <=> docosanoyl-CoA (s_2795) | cytoplasm | - | - | -
tetracosanoyl-CoA transport, cytoplasm-ER membrane | tetracosanoyl-CoA (s_1479) <=> tetracosanoyl-CoA (s_2797) | cytoplasm | - | - | -
hexacosanoyl-CoA transport, cytoplasm-ER membrane | hexacosanoyl-CoA (s_0816) <=> hexacosanoyl-CoA (s_2816) | cytoplasm | - | - | -
H+ transport, cytoplasm-ER membrane | H+ (s_0794) <=> H+ (s_2783) | cytoplasm | - | - | -
H2O transport, cytoplasm-ER membrane | H2O (s_0803) <=> H2O (s_2808) | cytoplasm | - | AQY2 [YLL052C] or AQY1 [YPR192W] | -
CO2 transport, cytoplasm-ER membrane | CO2 (s_0456) <=> CO2 (s_2784) | cytoplasm | - | - | -
coenzyme A transport, cytoplasm-ER membrane | CoA (s_0529) <=> CoA (s_2785) | cytoplasm | - | - | -
NADPH transport, cytoplasm-ER membrane | NADPH (s_1212) <=> NADPH (s_2799) | cytoplasm | - | - | -
NADP(+) transport, cytoplasm-ER membrane | NADP(+) (s_1207) <=> NADP(+) (s_2800) | cytoplasm | - | - | -
O2 transport, cytoplasm-ER membrane | oxygen (s_1275) <=> oxygen (s_2817) | cytoplasm | - | - | -
NADH transport, cytoplasm-ER membrane | NADH (s_1203) <=> NADH (s_2818) | cytoplasm | - | - | -
NAD transport, cytoplasm-ER membrane | NAD (s_1198) <=> NAD (s_2820) | cytoplasm | - | - | -
glycerol 3-phosphate transport, cytoplasm-ER membrane | glycerol 3-phosphate (s_0767) <=> glycerol 3-phosphate (s_2934) | cytoplasm | - | - | -
dihydroxyacetone phosphate transport, cytoplasm-ER membrane | dihydroxyacetone phosphate (s_0629) <=> dihydroxyacetone phosphate (s_2939) | cytoplasm | - | - | -
diphosphate transport, cytoplasm-ER membrane | diphosphate (s_0633) <=> diphosphate (s_2834) | cytoplasm | - | - | -
phosphate transport, cytoplasm-ER membrane | phosphate (s_1322) <=> phosphate (s_2966) | cytoplasm | - | - | -
CTP transport, cytoplasm-ER membrane | CTP (s_0539) <=> CTP (s_3083) | cytoplasm | - | - | -
CDP transport, cytoplasm-ER membrane | CDP (s_0467) <=> CDP (s_3215) | cytoplasm | - | - | -
CMP transport, cytoplasm-ER membrane | CMP (s_0526) <=> CMP (s_3108) | cytoplasm | - | - | -
CDP-ethanolamine transport, cytoplasm-ER membrane | CDP-ethanolamine (s_0474) <=> CDP-ethanolamine (s_3216) | cytoplasm | - | - | -
CDP-choline transport, cytoplasm-ER membrane | CDP-choline (s_0469) <=> CDP-choline (s_3217) | cytoplasm | - | - | -
ATP transport, cytoplasm-ER membrane | ATP (s_0434) <=> ATP (s_2831) | cytoplasm | - | - | -
AMP transport, cytoplasm-ER membrane | AMP (s_0423) <=> AMP (s_2833) | cytoplasm | - | - | -
L-serine transport, cytoplasm-ER membrane | L-serine (s_1039) <=> L-serine (s_3107) | cytoplasm | - | GAP1 [YKR039W] | -
myo-inositol transport, cytoplasm-ER membrane | myo-inositol (s_1153) <=> myo-inositol (s_3117) | cytoplasm | - | - | -
S-adenosyl-L-methionine transport, cytoplasm-ER membrane | S-adenosyl-L-methionine (s_1416) <=> S-adenosyl-L-methionine (s_3182) | cytoplasm | - | - | -
S-adenosyl-L-homocysteine transport, cytoplasm-ER membrane | S-adenosyl-L-homocysteine (s_1413) <=> S-adenosyl-L-homocysteine (s_3183) | cytoplasm | - | - | -
episterol transport, cytoplasm-ER membrane | episterol (s_0657) <=> episterol (s_3432) | cytoplasm | - | - | -
fecosterol transport, cytoplasm-ER membrane | fecosterol (s_0700) <=> fecosterol (s_3435) | cytoplasm | - | - | -
lanosterol transport, cytoplasm-ER membrane | lanosterol (s_1059) <=> lanosterol (s_3438) | cytoplasm | - | - | -
ergosterol transport, cytoplasm-ER membrane | ergosterol (s_0666) <=> ergosterol (s_3441) | cytoplasm | - | - | -
zymosterol transport, cytoplasm-ER membrane | zymosterol (s_1569) <=> zymosterol (s_3444) | cytoplasm | - | - | -
diglyceride (1-16:0, 2-16:1) transport, cytoplasm-ER membrane | diglyceride (1-16:0, 2-16:1) (s_3497) <=> diglyceride (1-16:0, 2-16:1) (s_2967) | cytoplasm | - | - | -
diglyceride (1-16:1, 2-16:1) transport, cytoplasm-ER membrane | diglyceride (1-16:1, 2-16:1) (s_3500) <=> diglyceride (1-16:1, 2-16:1) (s_2969) | cytoplasm | - | - | -
diglyceride (1-18:0, 2-16:1) transport, cytoplasm-ER membrane | diglyceride (1-18:0, 2-16:1) (s_3502) <=> diglyceride (1-18:0, 2-16:1) (s_2971) | cytoplasm | - | - | -
diglyceride (1-18:1, 2-16:1) transport, cytoplasm-ER membrane | diglyceride (1-18:1, 2-16:1) (s_3504) <=> diglyceride (1-18:1, 2-16:1) (s_2973) | cytoplasm | - | - | -
diglyceride (1-16:0, 2-18:1) transport, cytoplasm-ER membrane | diglyceride (1-16:0, 2-18:1) (s_3506) <=> diglyceride (1-16:0, 2-18:1) (s_2968) | cytoplasm | - | - | -
diglyceride (1-16:1, 2-18:1) transport, cytoplasm-ER membrane | diglyceride (1-16:1, 2-18:1) (s_3508) <=> diglyceride (1-16:1, 2-18:1) (s_2970) | cytoplasm | - | - | -
diglyceride (1-18:0, 2-18:1) transport, cytoplasm-ER membrane | diglyceride (1-18:0, 2-18:1) (s_3510) <=> diglyceride (1-18:0, 2-18:1) (s_2972) | cytoplasm | - | - | -
diglyceride (1-18:1, 2-18:1) transport, cytoplasm-ER membrane | diglyceride (1-18:1, 2-18:1) (s_3512) <=> diglyceride (1-18:1, 2-18:1) (s_2974) | cytoplasm | - | - | -
1-phosphatidyl-1D-myo-inositol (1-16:0, 2-16:1) transport, cytoplasm-ER membrane | 1-phosphatidyl-1D-myo-inositol (1-16:0, 2-16:1) (s_3545) <=> 1-phosphatidyl-1D-myo-inositol (1-16:0, 2-16:1) (s_3118) | cytoplasm | - | - | -
1-phosphatidyl-1D-myo-inositol (1-16:1, 2-16:1) transport, cytoplasm-ER membrane | 1-phosphatidyl-1D-myo-inositol (1-16:1, 2-16:1) (s_3547) <=> 1-phosphatidyl-1D-myo-inositol (1-16:1, 2-16:1) (s_3119) | cytoplasm | - | - | -
1-phosphatidyl-1D-myo-inositol (1-18:0, 2-16:1) transport, cytoplasm-ER membrane | 1-phosphatidyl-1D-myo-inositol (1-18:0, 2-16:1) (s_3549) <=> 1-phosphatidyl-1D-myo-inositol (1-18:0, 2-16:1) (s_3120) | cytoplasm | - | - | -
1-phosphatidyl-1D-myo-inositol (1-18:1, 2-16:1) transport, cytoplasm-ER membrane | 1-phosphatidyl-1D-myo-inositol (1-18:1, 2-16:1) (s_3551) <=> 1-phosphatidyl-1D-myo-inositol (1-18:1, 2-16:1) (s_3121) | cytoplasm | - | - | -
1-phosphatidyl-1D-myo-inositol (1-16:0, 2-18:1) transport, cytoplasm-ER membrane | 1-phosphatidyl-1D-myo-inositol (1-16:0, 2-18:1) (s_3553) <=> 1-phosphatidyl-1D-myo-inositol (1-16:0, 2-18:1) (s_3122) | cytoplasm | - | - | -
1-phosphatidyl-1D-myo-inositol (1-16:1, 2-18:1) transport, cytoplasm-ER membrane | 1-phosphatidyl-1D-myo-inositol (1-16:1, 2-18:1) (s_3555) <=> 1-phosphatidyl-1D-myo-inositol (1-16:1, 2-18:1) (s_3123) | cytoplasm | - | - | -
1-phosphatidyl-1D-myo-inositol (1-18:0, 2-18:1) transport, cytoplasm-ER membrane | 1-phosphatidyl-1D-myo-inositol (1-18:0, 2-18:1) (s_3557) <=> 1-phosphatidyl-1D-myo-inositol (1-18:0, 2-18:1) (s_3124) | cytoplasm | - | - | -
1-phosphatidyl-1D-myo-inositol (1-18:1, 2-18:1) transport, cytoplasm-ER membrane | 1-phosphatidyl-1D-myo-inositol (1-18:1, 2-18:1) (s_3559) <=> 1-phosphatidyl-1D-myo-inositol (1-18:1, 2-18:1) (s_3125) | cytoplasm | - | - | -
sn-glycero-3-phosphocholine transport, ER membrane-cytoplasm | sn-glycero-3-phosphocholine (s_3447) <=> sn-glycero-3-phosphocholine (s_1433) | cytoplasm | - | - | -
ergosterol ester transport, ER membrane-cytoplasm | ergosterol ester backbone (s_3709) <=> ergosterol ester backbone (s_0672) | cytoplasm | - | - | -
phosphatidyl-L-serine transport, ER membrane-cytoplasm | phosphatidyl-L-serine backbone (s_3710) <=> phosphatidyl-L-serine backbone (s_1337) | cytoplasm | - | - | -
phosphatidylcholine transport, ER membrane-cytoplasm | phosphatidylcholine backbone (s_3711) <=> phosphatidylcholine backbone (s_1346) | cytoplasm | - | - | -
phosphatidylethanolamine transport, ER membrane-cytoplasm | phosphatidylethanolamine backbone (s_3712) <=> phosphatidylethanolamine backbone (s_1351) | cytoplasm | - | - | -
triglyceride transport, ER membrane-cytoplasm | triglyceride backbone (s_3713) <=> triglyceride backbone (s_1524) | cytoplasm | - | - | -
phosphatidate transport | phosphatidate backbone (s_3730) => phosphatidate backbone (s_3731) | cytoplasm | - | - | -
diglyceride transport | diglyceride backbone (s_3732) => diglyceride backbone (s_3733) | cytoplasm | - | - | -
sn-2-acyl-1-lysophosphatidylinositol transport | sn-2-acyl-1-lysophosphatidylinositol backbone (s_3734) => sn-2-acyl-1-lysophosphatidylinositol backbone (s_3735) | cytoplasm | - | - | -
ATP transport | ATP (s_0434) + ADP (s_3987) <=> ADP (s_0394) + ATP (s_2831) | cytoplasm | - | - | -

Genes: AQY2, AQY1, GAP1